Pathway: Novobiocin biosynthesis - Cupriavidus sp. Agwp_2
KEGG pathway cupa00401
Organism: Cupriavidus sp. Agwp_2 (Prokaryotes > Bacteria > Betaproteobacteria > Cupriavidus)
Genes are placed on KEGG's reference pathway by orthology. The organism may not use every step.
Class: Metabolism > Biosynthesis of other secondary metabolites

Reactions:
  L-Tyrosine <=> 3-(4-Hydroxyphenyl)pyruvate. L-Tyrosine + 2-Oxoglutarate <=> 3-(4-Hydroxyphenyl)pyruvate + L-Glutamate (R00734, EC 2.6.1.1, 2.6.1.57, 2.6.1.9). Catalysed by aspartate aminotransferase: LPA45_07320; histidinol-phosphate aminotransferase: hisC (LPA45_03875), hisC (LPA45_16105); aromatic-amino-acid transaminase: LPA45_05280, LPA45_21655.
  Prephenate => 3-(4-Hydroxyphenyl)pyruvate. Prephenate + NAD+ <=> 3-(4-Hydroxyphenyl)pyruvate + CO2 + NADH + H+ (R01728, EC 1.3.1.12). Catalysed by prephenate dehydrogenase: LPA45_03880.
